Transport, Outer Membrane Porin in an organism or community that the file does not name
Subsystem of MegaModel for ASV00007 from 2 GCFs (ModelSEED/ProjectNotebooks), a genome-scale metabolic model of an organism or community that the file does not name. It holds 40 reactions.
The model file names no subsystems; reactions are grouped by the subsystem or pathway that their identifiers have in BiGG, VMH, KEGG or MetaCyc, so a group may be only a fragment of its pathway.

1. acetaldehyde diffusion extracellular to periplasm
   Acetaldehyde [extracellular space] <-> Acetaldehyde [periplasm]

2. N-acetyl-D-galactosamine diffusion extracellular to periplasm
   N-acetyl-D-galactosamine [extracellular space] <-> N-acetyl-D-galactosamine [periplasm]

3. acetate diffusion extracellular to periplasm
   Acetate [extracellular space] <-> Acetate [periplasm]

4. Arbutin diffusion extracellular to periplasm
   Arbutin [extracellular space] <-> Arbutin [periplasm]

5. calcium(2+) diffusion extracellular to periplasm, EC 3.6.3.8
   calcium(2+) [extracellular space] <-> calcium(2+) [periplasm]

6. Cadmium diffusion extracellular to periplasm
   Cadmium [extracellular space] <-> Cadmium [periplasm]

7. L-cysteinylglycine diffusion extracellular to periplasm
   L-cysteinylglycine [extracellular space] <-> L-cysteinylglycine [periplasm]

8. Chloride diffusion extracellular to periplasm
   Chloride [extracellular space] <-> Chloride [periplasm]

9. carbon dioxide diffusion extracellular to periplasm
   Carbon dioxide [extracellular space] <-> Carbon dioxide [periplasm]

10. Co2+ diffusion extracellular to periplasm
   Co2+ [extracellular space] <-> Co2+ [periplasm]

11. Cu2+ diffusion extracellular to periplasm
   Cu2+ [extracellular space] <-> Cu2+ [periplasm]

12. ethanol diffusion extracellular to periplasm
   Ethanol [extracellular space] <-> Ethanol [periplasm]

13. Fe2+ diffusion extracellular to periplasm
   Fe2+ [extracellular space] <-> Fe2+ [periplasm]

14. Fe3+ diffusion extracellular to periplasm
   Fe3+ [extracellular space] <-> Fe3+ [periplasm]

15. Formate diffusion extracellular to periplasm
   Formate [extracellular space] <-> Formate [periplasm]

16. D-Fructose diffusion extracellular to periplasm
   D-Fructose [extracellular space] <-> D-Fructose [periplasm]

17. galactitol diffusion extracellular to periplasm
   galactitol [extracellular space] <-> galactitol [periplasm]

18. D-Galactose diffusion extracellular to periplasm
   D-Galactose [extracellular space] <-> D-Galactose [periplasm]

19. D-Glucosamine diffusion extracellular to periplasm
   D-Glucosamine [extracellular space] <-> D-Glucosamine [periplasm]

20. Glycerol diffusion extracellular to periplasm
   Glycerol [extracellular space] <-> Glycerol [periplasm]

21. Water diffusion extracellular to periplasm
   Water [extracellular space] <-> Water [periplasm]

22. Hg2+ diffusion extracellular to periplasm
   Hg2+ [extracellular space] <-> Hg2+ [periplasm]

23. proton diffusion extracellular to periplasm
   proton [extracellular space] <-> proton [periplasm]

24. Indole diffusion extracellular to periplasm
   Indole [extracellular space] <-> Indole [periplasm]

25. potassium diffusion extracellular to periplasm
   potassium [extracellular space] <-> potassium [periplasm]

26. D-Mannose diffusion extracellular to periplasm
   D-Mannose [extracellular space] <-> D-Mannose [periplasm]

27. magnesium diffusion extracellular to periplasm
   magnesium [extracellular space] <-> magnesium [periplasm]

28. D-Mannitol diffusion extracellular to periplasm
   D-Mannitol [extracellular space] <-> D-Mannitol [periplasm]

29. Nicotinate diffusion extracellular to periplasm
   Nicotinate [extracellular space] <-> Nicotinate [periplasm]

30. Ammonium diffusion extracellular to periplasm
   Ammonium [extracellular space] <-> Ammonium [periplasm]

31. O2 diffusion extracellular to periplasm
   O2 [extracellular space] <-> O2 [periplasm]

32. hydrogenphosphate diffusion extracellular to periplasm
   hydrogenphosphate [extracellular space] <-> hydrogenphosphate [periplasm]

33. propionate diffusion extracellular to periplasm
   Propionate [extracellular space] <-> Propionate [periplasm]

34. Salicin diffusion extracellular to periplasm
   Salicin [extracellular space] <-> Salicin [periplasm]

35. sulfate diffusion extracellular to periplasm
   sulfate [extracellular space] <-> sulfate [periplasm]

36. Spermidine diffusion extracellular to periplasm
   Spermidine [extracellular space] <-> Spermidine [periplasm]

37. Succinate diffusion extracellular to periplasm
   Succinate [extracellular space] <-> Succinate [periplasm]

38. Sucrose diffusion extracellular to periplasm
   Sucrose [extracellular space] <-> Sucrose [periplasm]

39. Trehalose diffusion extracellular to periplasm
   Trehalose [extracellular space] <-> Trehalose [periplasm]

40. uracil diffusion extracellular to periplasm
   uracil [extracellular space] <-> uracil [periplasm]